One subsystem of Path2Models BMID000000141372, a genome-scale metabolic model of Actinobacillus pleuropneumoniae serotype 5b (strain L20): 3 reactions and 2 genes.
The model assigns no subsystems; reactions are grouped by the KEGG pathway of their KEGG reaction, so a group may be only a fragment of its pathway. Arrows are two-way because the pipeline did not curate directions.

1. trans-2-Methyl-5-isopropylhexa-2,5-dienoyl-CoA hydro-lyase, EC 4.2.1.17
   3-Hydroxy-2,6-dimethyl-5-methylene-heptanoyl-CoA ⇌ trans-2-Methyl-5-isopropylhexa-2,5-dienoyl-CoA + H2O  (intracellular)
   Genes: APL_0888

2. cis-2-Methyl-5-isopropylhexa-2,5-dienoyl-CoA hydro-lyase, EC 4.2.1.17
   3-Hydroxy-2,6-dimethyl-5-methylene-heptanoyl-CoA ⇌ cis-2-Methyl-5-isopropylhexa-2,5-dienoyl-CoA + H2O  (intracellular)
   Genes: APL_0888

3. 2,6-Dimethyl-5-methylene-3-oxo-heptanoyl-CoA C-acetyltransferase, EC 2.3.1.-
   CoA + 2,6-Dimethyl-5-methylene-3-oxo-heptanoyl-CoA ⇌ propionyl-CoA(4-) + 3-Isopropylbut-3-enoyl-CoA  (intracellular)
   Genes: APL_0906

Genes: APL_0888, APL_0906

Subsystem: Limonene and pinene degradation